Pyrimidine metabolism in Carnobacterium maltaromaticum
Subsystem of Carnobacterium_maltaromaticum_S42_bc37__testmultiplegenomes.RAST.fbamodel (TheMEMOLab/SalmonMicrobialGenomeAtlas_SMGA), a genome-scale metabolic model of Carnobacterium maltaromaticum. It holds 63 reactions and 55 genes.
The model file names no subsystems; reactions are grouped by the subsystem or pathway that their identifiers have in BiGG, VMH, KEGG or MetaCyc, so a group may be only a fragment of its pathway.

reaction | equation | compartment | EC | gene rule | PMID
rxn00364_c0: ATP:CMP phosphotransferase | ATP + CMP + H+ <=> ADP + CDP | cytosol_0 | 2.7.4.14, 2.7.4.25 | Carnobacterium_maltaromaticum_S42_bc37__testmultiplegenomes.RAST.CDS.1811 | -
rxn06076_c0: 2'-Deoxycytidine diphosphate:oxidized-thioredoxin 2'-oxidoreductase | CDP + trdrd => H2O + dCDP + trdox | cytosol_0 | 1.17.4.1 | Carnobacterium_maltaromaticum_S42_bc37__testmultiplegenomes.RAST.CDS.3881 and Carnobacterium_maltaromaticum_S42_bc37__testmultiplegenomes.RAST.CDS.3879 and Carnobacterium_maltaromaticum_S42_bc37__testmultiplegenomes.RAST.CDS.3880 | -
rxn01219_c0: ATP dCMP phosphotransferase | ATP + H+ + dCMP <=> ADP + dCDP | cytosol_0 | 2.7.4.14, 2.7.4.25 | Carnobacterium_maltaromaticum_S42_bc37__testmultiplegenomes.RAST.CDS.1811 | -
rxn01705_c0: dCTP:cytidine 5'-phosphotransferase | dCTP + Cytidine <=> CMP + H+ + dCDP | cytosol_0 | 2.7.1.48 | Carnobacterium_maltaromaticum_S42_bc37__testmultiplegenomes.RAST.CDS.1571 | -
rxn01674_c0: dCTP:uridine 5'-phosphotransferase | Uridine + dCTP <=> H+ + UMP + dCDP | cytosol_0 | 2.7.1.48 | Carnobacterium_maltaromaticum_S42_bc37__testmultiplegenomes.RAST.CDS.1571 | -
rxn01129_c0: dATP:uridine 5'-phosphotransferase | dATP + Uridine <=> H+ + UMP + dADP | cytosol_0 | 2.7.1.48 | Carnobacterium_maltaromaticum_S42_bc37__testmultiplegenomes.RAST.CDS.1571 | -
rxn00708_c0: Uridine 5'-monophosphate phosphohydrolase | H2O + UMP => Phosphate + Uridine | cytosol_0 | 3.1.3.5 | Carnobacterium_maltaromaticum_S42_bc37__testmultiplegenomes.RAST.CDS.221 or Carnobacterium_maltaromaticum_S42_bc37__testmultiplegenomes.RAST.CDS.223 or Carnobacterium_maltaromaticum_S42_bc37__testmultiplegenomes.RAST.CDS.222 or Carnobacterium_maltaromaticum_S42_bc37__testmultiplegenomes.RAST.CDS.4083 | -
rxn01516_c0: dTTP:uridine 5'-phosphotransferase | Uridine + TTP => H+ + UMP + dTDP | cytosol_0 | 2.7.1.48 | Carnobacterium_maltaromaticum_S42_bc37__testmultiplegenomes.RAST.CDS.1571 | -
rxn01370_c0: dGTP:uridine 5'-phosphotransferase | dGTP + Uridine <=> H+ + UMP + dGDP | cytosol_0 | 2.7.1.48 | Carnobacterium_maltaromaticum_S42_bc37__testmultiplegenomes.RAST.CDS.1571 | -
rxn00119_c0: ATP UMP phosphotransferase | ATP + H+ + UMP <=> ADP + UDP | cytosol_0 | 2.7.4.14, 2.7.4.22, 2.7.4.4 | Carnobacterium_maltaromaticum_S42_bc37__testmultiplegenomes.RAST.CDS.2248 | -
rxn01679_c0: dUTP:uridine 5'-phosphotransferase | Uridine + dUTP <=> H+ + UMP + dUDP | cytosol_0 | 2.7.1.48 | Carnobacterium_maltaromaticum_S42_bc37__testmultiplegenomes.RAST.CDS.1571 | -
rxn00715_c0: ITP:uridine 5'-phosphotransferase | ITP + Uridine <=> H+ + IDP + UMP | cytosol_0 | 2.7.1.48 | Carnobacterium_maltaromaticum_S42_bc37__testmultiplegenomes.RAST.CDS.1571 | -
rxn00707_c0: ITP:cytidine 5'-phosphotransferase | ITP + Cytidine <=> CMP + H+ + IDP | cytosol_0 | 2.7.1.48 | Carnobacterium_maltaromaticum_S42_bc37__testmultiplegenomes.RAST.CDS.1571 | -
rxn01706_c0: dUTP:cytidine 5'-phosphotransferase | dUTP + Cytidine <=> CMP + H+ + dUDP | cytosol_0 | 2.7.1.48 | Carnobacterium_maltaromaticum_S42_bc37__testmultiplegenomes.RAST.CDS.1571 | -
rxn01517_c0: ATP dUMP phosphotransferase | ATP + H+ + dUMP <=> ADP + dUDP | cytosol_0 | 2.7.4.4, 2.7.4.9 | Carnobacterium_maltaromaticum_S42_bc37__testmultiplegenomes.RAST.CDS.3848 or Carnobacterium_maltaromaticum_S42_bc37__testmultiplegenomes.RAST.CDS.3850 or Carnobacterium_maltaromaticum_S42_bc37__testmultiplegenomes.RAST.CDS.3849 | -
rxn01510_c0: dGTP:cytidine 5'-phosphotransferase | dGTP + Cytidine <=> CMP + H+ + dGDP | cytosol_0 | 2.7.1.48 | Carnobacterium_maltaromaticum_S42_bc37__testmultiplegenomes.RAST.CDS.1571 | -
rxn01513_c0: ATP:dTMP phosphotransferase | ATP + H+ + dTMP <=> ADP + dTDP | cytosol_0 | 2.7.4.12, 2.7.4.13, 2.7.4.9 | Carnobacterium_maltaromaticum_S42_bc37__testmultiplegenomes.RAST.CDS.3848 or Carnobacterium_maltaromaticum_S42_bc37__testmultiplegenomes.RAST.CDS.3849 or Carnobacterium_maltaromaticum_S42_bc37__testmultiplegenomes.RAST.CDS.3850 | -
rxn01512_c0: ATP dTDP phosphotransferase | ATP + dTDP => TTP + ADP | cytosol_0 | 2.7.4.6 | unknown gene | -
rxn01515_c0: dTTP:cytidine 5'-phosphotransferase | TTP + Cytidine => CMP + H+ + dTDP | cytosol_0 | 2.7.1.48 | Carnobacterium_maltaromaticum_S42_bc37__testmultiplegenomes.RAST.CDS.1571 | -
rxn00712_c0: UTP:uridine 5'-phosphotransferase | UTP + Uridine => UDP + H+ + UMP | cytosol_0 | 2.7.1.48 | Carnobacterium_maltaromaticum_S42_bc37__testmultiplegenomes.RAST.CDS.1571 | -
rxn00797_c0: Uridine ribohydrolase | H2O + Uridine <=> Uracil + D-Ribose | cytosol_0 | 3.2.2.3, 3.2.2.8 | Carnobacterium_maltaromaticum_S42_bc37__testmultiplegenomes.RAST.CDS.1526 or Carnobacterium_maltaromaticum_S42_bc37__testmultiplegenomes.RAST.CDS.1525 | -
rxn00711_c0: UMP diphosphate phospho alpha D ribosyltransferase | Uracil + PRPP => PPi + H+ + UMP | cytosol_0 | 2.4.2.9 | Carnobacterium_maltaromaticum_S42_bc37__testmultiplegenomes.RAST.CDS.947 and (Carnobacterium_maltaromaticum_S42_bc37__testmultiplegenomes.RAST.CDS.2009 or Carnobacterium_maltaromaticum_S42_bc37__testmultiplegenomes.RAST.CDS.2008) | -
rxn01366_c0: Uridine phosphate alpha D ribosyltransferase | Phosphate + Uridine <=> Uracil + Ribose 1-phosphate | cytosol_0 | 2.4.2.2, 2.4.2.3 | Carnobacterium_maltaromaticum_S42_bc37__testmultiplegenomes.RAST.CDS.3201 | -
rxn01799_c0: deoxyuridine:orthophosphate 2-deoxy-D-ribosyltransferase | Phosphate + Deoxyuridine <=> Uracil + deoxyribose-1-phosphate | cytosol_0 | 2.4.2.1, 2.4.2.23, 2.4.2.3 | (Carnobacterium_maltaromaticum_S42_bc37__testmultiplegenomes.RAST.CDS.3186 or Carnobacterium_maltaromaticum_S42_bc37__testmultiplegenomes.RAST.CDS.1883 or Carnobacterium_maltaromaticum_S42_bc37__testmultiplegenomes.RAST.CDS.1796) or Carnobacterium_maltaromaticum_S42_bc37__testmultiplegenomes.RAST.CDS.3201 | -
rxn01146_c0: thymidine phosphate deoxy alpha D ribosyltransferase | Phosphate + Thymidine <=> Thymine + deoxyribose-1-phosphate | cytosol_0 | 2.4.2.2, 2.4.2.4 | Carnobacterium_maltaromaticum_S42_bc37__testmultiplegenomes.RAST.CDS.3201 | -
rxn01648_c0: Cytidine:orthophosphate alpha-D-ribosyltransferase | Phosphate + Cytidine <=> Cytosine + Ribose 1-phosphate | cytosol_0 | 2.4.2.2 | Carnobacterium_maltaromaticum_S42_bc37__testmultiplegenomes.RAST.CDS.3201 | -
rxn00717_c0: Cytosine aminohydrolase | H2O + H+ + Cytosine => NH3 + Uracil | cytosol_0 | 3.5.4.1 | Carnobacterium_maltaromaticum_S42_bc37__testmultiplegenomes.RAST.CDS.1694 or Carnobacterium_maltaromaticum_S42_bc37__testmultiplegenomes.RAST.CDS.574 or Carnobacterium_maltaromaticum_S42_bc37__testmultiplegenomes.RAST.CDS.2220 | -
rxn01541_c0: Cytidine ribohydrolase | H2O + Cytidine <=> D-Ribose + Cytosine | cytosol_0 | 3.2.2.3, 3.2.2.8 | Carnobacterium_maltaromaticum_S42_bc37__testmultiplegenomes.RAST.CDS.1525 or Carnobacterium_maltaromaticum_S42_bc37__testmultiplegenomes.RAST.CDS.1526 | -
rxn00713_c0: GTP:uridine 5'-phosphotransferase | GTP + Uridine => GDP + H+ + UMP | cytosol_0 | 2.7.1.48 | Carnobacterium_maltaromaticum_S42_bc37__testmultiplegenomes.RAST.CDS.1571 | -
rxn00709_c0: ATP:uridine 5'-phosphotransferase | ATP + Uridine => ADP + H+ + UMP | cytosol_0 | 2.7.1.48 | Carnobacterium_maltaromaticum_S42_bc37__testmultiplegenomes.RAST.CDS.1571 | -
rxn01128_c0: dATP:cytidine 5'-phosphotransferase | dATP + Cytidine <=> CMP + H+ + dADP | cytosol_0 | 2.7.1.48 | Carnobacterium_maltaromaticum_S42_bc37__testmultiplegenomes.RAST.CDS.1571 | -
rxn05289_c0: NADPH oxidized thioredoxin oxidoreductase | NADPH + H+ + trdox <=> NADP + trdrd | cytosol_0 | 1.6.4.5, 1.8.1.9 | Carnobacterium_maltaromaticum_S42_bc37__testmultiplegenomes.RAST.CDS.1228 or Carnobacterium_maltaromaticum_S42_bc37__testmultiplegenomes.RAST.CDS.1229 or Carnobacterium_maltaromaticum_S42_bc37__testmultiplegenomes.RAST.CDS.3046 or Carnobacterium_maltaromaticum_S42_bc37__testmultiplegenomes.RAST.CDS.1989 or Carnobacterium_maltaromaticum_S42_bc37__testmultiplegenomes.RAST.CDS.1230 or Carnobacterium_maltaromaticum_S42_bc37__testmultiplegenomes.RAST.CDS.1231 | -
rxn05235_c0: 2 Deoxyuridine 5 triphosphate oxydized thioredoxin 2 oxidoreductase | CTP + trdrd => H2O + dCTP + trdox | cytosol_0 | 1.17.4.2 | Carnobacterium_maltaromaticum_S42_bc37__testmultiplegenomes.RAST.CDS.1365 | -
rxn05236_c0: 2 Deoxyuridine 5 triphosphate oxydized thioredoxin 2 oxidoreductase | UTP + trdrd => H2O + dUTP + trdox | cytosol_0 | 1.17.4.2 | Carnobacterium_maltaromaticum_S42_bc37__testmultiplegenomes.RAST.CDS.1365 | -
rxn01519_c0: dUTP nucleotidohydrolase | H2O + dUTP => PPi + 2 H+ + dUMP | cytosol_0 | 3.6.1.19, 3.6.1.23 | Carnobacterium_maltaromaticum_S42_bc37__testmultiplegenomes.RAST.CDS.397 | -
rxn01521_c0: 2 Deoxyuridine 5 monophosphate phosphohydrolase | H2O + dUMP => Phosphate + Deoxyuridine | cytosol_0 | 3.1.3.5 | Carnobacterium_maltaromaticum_S42_bc37__testmultiplegenomes.RAST.CDS.222 or Carnobacterium_maltaromaticum_S42_bc37__testmultiplegenomes.RAST.CDS.4083 or Carnobacterium_maltaromaticum_S42_bc37__testmultiplegenomes.RAST.CDS.221 or Carnobacterium_maltaromaticum_S42_bc37__testmultiplegenomes.RAST.CDS.223 | -
rxn01518_c0: ATP:deoxyuridine 5'-phosphotransferase | ATP + Deoxyuridine => ADP + H+ + dUMP | cytosol_0 | 2.7.1.21 | Carnobacterium_maltaromaticum_S42_bc37__testmultiplegenomes.RAST.CDS.941 | -
rxn01520_c0: 5,10-Methylenetetrahydrofolate:dUMP C-methyltransferase | 5-10-Methylenetetrahydrofolate + dUMP => dTMP + Dihydrofolate | cytosol_0 | 2.1.1.45 | Carnobacterium_maltaromaticum_S42_bc37__testmultiplegenomes.RAST.CDS.1870 | -
rxn01145_c0: Thymidylate 5'-phosphohydrolase | H2O + dTMP => Phosphate + Thymidine | cytosol_0 | 3.1.3.35, 3.1.3.5 | Carnobacterium_maltaromaticum_S42_bc37__testmultiplegenomes.RAST.CDS.222 or Carnobacterium_maltaromaticum_S42_bc37__testmultiplegenomes.RAST.CDS.4083 or Carnobacterium_maltaromaticum_S42_bc37__testmultiplegenomes.RAST.CDS.221 or Carnobacterium_maltaromaticum_S42_bc37__testmultiplegenomes.RAST.CDS.223 | -
rxn01143_c0: ATP:thymidine 5'-phosphotransferase | ATP + Thymidine => ADP + H+ + dTMP | cytosol_0 | 2.7.1.21 | Carnobacterium_maltaromaticum_S42_bc37__testmultiplegenomes.RAST.CDS.941 | -
rxn06075_c0: 2 Deoxyuridine 5 diphosphate oxidized thioredoxin 2 oxidoreductase | UDP + trdrd => H2O + dUDP + trdox | cytosol_0 | 1.17.4.1 | Carnobacterium_maltaromaticum_S42_bc37__testmultiplegenomes.RAST.CDS.3881 and Carnobacterium_maltaromaticum_S42_bc37__testmultiplegenomes.RAST.CDS.3880 and Carnobacterium_maltaromaticum_S42_bc37__testmultiplegenomes.RAST.CDS.3879 | -
rxn01218_c0: 2'-Deoxycytidine 5'-monophosphate phosphohydrolase | H2O + dCMP => Phosphate + Deoxycytidine | cytosol_0 | 3.1.3.-, 3.1.3.5 | (Carnobacterium_maltaromaticum_S42_bc37__testmultiplegenomes.RAST.CDS.4083 or Carnobacterium_maltaromaticum_S42_bc37__testmultiplegenomes.RAST.CDS.222 or Carnobacterium_maltaromaticum_S42_bc37__testmultiplegenomes.RAST.CDS.223 or Carnobacterium_maltaromaticum_S42_bc37__testmultiplegenomes.RAST.CDS.221) or (Carnobacterium_maltaromaticum_S42_bc37__testmultiplegenomes.RAST.CDS.3059 or Carnobacterium_maltaromaticum_S42_bc37__testmultiplegenomes.RAST.CDS.3060) | -
rxn01800_c0: Deoxycytidine aminohydrolase | H2O + H+ + Deoxycytidine => NH3 + Deoxyuridine | cytosol_0 | 3.5.4.14, 3.5.4.5 | Carnobacterium_maltaromaticum_S42_bc37__testmultiplegenomes.RAST.CDS.3196 or Carnobacterium_maltaromaticum_S42_bc37__testmultiplegenomes.RAST.CDS.2069 | -
rxn01217_c0: dCMP aminohydrolase | H2O + H+ + dCMP => NH3 + dUMP | cytosol_0 | 3.5.4.12 | Carnobacterium_maltaromaticum_S42_bc37__testmultiplegenomes.RAST.CDS.1639 | -
rxn01465_c0: (S)-Dihydroorotate amidohydrolase | H2O + S-Dihydroorotate <=> H+ + N-Carbamoyl-L-aspartate | cytosol_0 | 3.5.2.3 | Carnobacterium_maltaromaticum_S42_bc37__testmultiplegenomes.RAST.CDS.2005 | -
rxn02762_c0: 2',3'-Cyclic CMP 3'-nucleotidohydrolase | H2O + 2',3'-Cyclic CMP => H+ + 3'-CMP | cytosol_0 | 3.1.4.16 | Carnobacterium_maltaromaticum_S42_bc37__testmultiplegenomes.RAST.CDS.646 or Carnobacterium_maltaromaticum_S42_bc37__testmultiplegenomes.RAST.CDS.2621 | -
rxn00363_c0: Cytidine-5'-monophosphate phosphohydrolase | H2O + CMP => Phosphate + Cytidine | cytosol_0 | 3.1.3.5, 3.1.3.91 | Carnobacterium_maltaromaticum_S42_bc37__testmultiplegenomes.RAST.CDS.221 or Carnobacterium_maltaromaticum_S42_bc37__testmultiplegenomes.RAST.CDS.223 or Carnobacterium_maltaromaticum_S42_bc37__testmultiplegenomes.RAST.CDS.222 or Carnobacterium_maltaromaticum_S42_bc37__testmultiplegenomes.RAST.CDS.4083 | -
rxn00369_c0: GTP:cytidine 5'-phosphotransferase | GTP + Cytidine => GDP + CMP + H+ | cytosol_0 | 2.7.1.-, 2.7.1.48 | Carnobacterium_maltaromaticum_S42_bc37__testmultiplegenomes.RAST.CDS.1571 | -
rxn00365_c0: ATP:cytidine 5'-phosphotransferase | ATP + Cytidine => ADP + CMP + H+ | cytosol_0 | 2.7.1.-, 2.7.1.213, 2.7.1.48 | Carnobacterium_maltaromaticum_S42_bc37__testmultiplegenomes.RAST.CDS.1571 | -
rxn00368_c0: UTP:cytidine 5'-phosphotransferase | UTP + Cytidine => UDP + CMP + H+ | cytosol_0 | 2.7.1.48 | Carnobacterium_maltaromaticum_S42_bc37__testmultiplegenomes.RAST.CDS.1571 | -
rxn01368_c0: Cytidine aminohydrolase | H2O + H+ + Cytidine => NH3 + Uridine | cytosol_0 | 3.5.4.5 | Carnobacterium_maltaromaticum_S42_bc37__testmultiplegenomes.RAST.CDS.3196 or Carnobacterium_maltaromaticum_S42_bc37__testmultiplegenomes.RAST.CDS.2069 | -
rxn02522_c0: 2',3'-Cyclic UMP 3'-nucleotidohydrolase | H2O + 2',3'-Cyclic UMP => H+ + 3'-UMP | cytosol_0 | 3.1.4.16 | Carnobacterium_maltaromaticum_S42_bc37__testmultiplegenomes.RAST.CDS.2621 or Carnobacterium_maltaromaticum_S42_bc37__testmultiplegenomes.RAST.CDS.646 | -
rxn01025_c0: 5-Methylcytosine aminohydrolase | H2O + H+ + 5-Methylcytosine => NH3 + Thymine | cytosol_0 | 3.5.4.1 | Carnobacterium_maltaromaticum_S42_bc37__testmultiplegenomes.RAST.CDS.574 or Carnobacterium_maltaromaticum_S42_bc37__testmultiplegenomes.RAST.CDS.2220 or Carnobacterium_maltaromaticum_S42_bc37__testmultiplegenomes.RAST.CDS.1694 | -
rxn00414_c0: hydrogen carbonate L glutamine amido ligase ADP forming carbamate phosphorylating | H2O + 2 ATP + L-Glutamine + H2CO3 => 2 ADP + Phosphate + L-Glutamate + 2 H+ + Carbamoylphosphate | cytosol_0 | 6.3.5.5 | (Carnobacterium_maltaromaticum_S42_bc37__testmultiplegenomes.RAST.CDS.2003 or Carnobacterium_maltaromaticum_S42_bc37__testmultiplegenomes.RAST.CDS.2002) and Carnobacterium_maltaromaticum_S42_bc37__testmultiplegenomes.RAST.CDS.2004 | -
rxn01018_c0: Carbamoyl-phosphate:L-aspartate carbamoyltransferase | L-Aspartate + Carbamoylphosphate => Phosphate + H+ + N-Carbamoyl-L-aspartate | cytosol_0 | 2.1.3.2 | Carnobacterium_maltaromaticum_S42_bc37__testmultiplegenomes.RAST.CDS.2006 | -
rxn01361_c0: S dihydroorotate NAD plus oxidoreductase | NAD + S-Dihydroorotate <=> NADH + H+ + Orotate | cytosol_0 | 1.3.1.14, 1.3.3.2 | Carnobacterium_maltaromaticum_S42_bc37__testmultiplegenomes.RAST.CDS.2001 or Carnobacterium_maltaromaticum_S42_bc37__testmultiplegenomes.RAST.CDS.2000 | -
rxn01362_c0: Orotidine 5 phosphate diphosphate phospho alpha D ribosyl transferase | PRPP + Orotate => PPi + H+ + Orotidylic acid | cytosol_0 | 2.4.2.10 | Carnobacterium_maltaromaticum_S42_bc37__testmultiplegenomes.RAST.CDS.1997 | -
rxn00710_c0: orotidine 5 phosphate carboxy lyase UMP forming | H+ + Orotidylic acid => CO2 + UMP | cytosol_0 | 4.1.1.23 | Carnobacterium_maltaromaticum_S42_bc37__testmultiplegenomes.RAST.CDS.1998 or Carnobacterium_maltaromaticum_S42_bc37__testmultiplegenomes.RAST.CDS.1999 | -
rxn00117_c0: ATP UDP phosphotransferase | ATP + UDP => ADP + UTP | cytosol_0 | 2.7.4.6 | unknown gene | -
rxn00463_c0: Uridine triphosphate pyrophosphohydrolase | H2O + UTP => PPi + 2 H+ + UMP | cytosol_0 | 3.6.1.19, 3.6.1.8 | Carnobacterium_maltaromaticum_S42_bc37__testmultiplegenomes.RAST.CDS.582 | -
rxn00412_c0: UTP L glutamine amido ligase ADP forming | H2O + ATP + L-Glutamine + UTP => ADP + Phosphate + L-Glutamate + CTP + 2 H+ | cytosol_0 | 6.3.4.2 | Carnobacterium_maltaromaticum_S42_bc37__testmultiplegenomes.RAST.CDS.3234 or Carnobacterium_maltaromaticum_S42_bc37__testmultiplegenomes.RAST.CDS.3233 | -
rxn00367_c0: CTP diphosphohydrolase diphosphate forming | H2O + CTP => PPi + CMP + 2 H+ | cytosol_0 | 3.6.1.-, 3.6.1.65, 3.6.1.8 | Carnobacterium_maltaromaticum_S42_bc37__testmultiplegenomes.RAST.CDS.582 | -
rxn00410_c0: UTP:ammonia ligase(ADP-forming) | ATP + NH3 + UTP => ADP + Phosphate + CTP + 2 H+ | cytosol_0 | 6.3.4.2 | Carnobacterium_maltaromaticum_S42_bc37__testmultiplegenomes.RAST.CDS.3234 or Carnobacterium_maltaromaticum_S42_bc37__testmultiplegenomes.RAST.CDS.3233 | -